# Biosynthesis of nucleotide sugars - Anaerocolumna sedimenticola
KEGG pathway anr01250
Organism: Anaerocolumna sedimenticola (Prokaryotes > Bacteria > Clostridia > Anaerocolumna)
The steps and any description are KEGG's general ones. This genome's genes are matched to them by orthology.
Class: Pathway map

dTDP-L-Rha biosynthesis, Glc-1P => dTDP-L-Rha (module M00793, complete in this genome):
(1) D-Glucose 1-phosphate => dTDP-glucose. dTTP + D-Glucose 1-phosphate <=> Diphosphate + dTDP-glucose (R02328, EC 2.7.7.24). Catalysed by glucose-1-phosphate thymidylyltransferase: rfbA (Ana3638_09490).
(2) dTDP-glucose => dTDP-4-oxo-6-deoxy-D-glucose. dTDP-glucose <=> dTDP-4-oxo-6-deoxy-D-glucose + H2O (R06513, EC 4.2.1.46). Catalysed by dTDP-glucose 4,6-dehydratase: rfbB (Ana3638_09505), rfbB (Ana3638_16725).
(3) dTDP-4-oxo-6-deoxy-D-glucose <=> dTDP-4-dehydro-beta-L-rhamnose (R06514, EC 5.1.3.13). Catalysed by dTDP-4-dehydrorhamnose 3,5-epimerase: rfbC (Ana3638_09495), rfbC (Ana3638_20755).
(4) dTDP-4-dehydro-beta-L-rhamnose => dTDP-L-rhamnose. dTDP-L-rhamnose + NADP+ <=> dTDP-4-dehydro-beta-L-rhamnose + NADPH + H+ (R02777, EC 1.1.1.133). Catalysed by dTDP-4-dehydrorhamnose reductase: rfbD (Ana3638_09500).

UDP-Gal biosynthesis, Gal => UDP-Gal (module M00554, complete in this genome):
(1) alpha-D-Galactose => alpha-D-Galactose 1-phosphate. ATP + alpha-D-Galactose <=> ADP + alpha-D-Galactose 1-phosphate (R01092, EC 2.7.1.6). Catalysed by galactokinase: Ana3638_14200.
(2) alpha-D-Galactose 1-phosphate => UDP-alpha-D-galactose. UDP-glucose + alpha-D-Galactose 1-phosphate <=> D-Glucose 1-phosphate + UDP-alpha-D-galactose (R00955, EC 2.7.7.12). Catalysed by UDPglucose--hexose-1-phosphate uridylyltransferase: galT (Ana3638_14210).

UDP-Galf biosynthesis, UDP-Glc => UDP-Galf (module M01004, complete in this genome):
(1) UDP-glucose <=> UDP-alpha-D-galactose (R00291, EC 5.1.3.2). Catalysed by UDP-glucose 4-epimerase: galE (Ana3638_14205), galE (Ana3638_22935).
(2) UDP-alpha-D-galactose <=> UDP-alpha-D-galactofuranose (R00505, EC 5.4.99.9). Catalysed by UDP-galactopyranose mutase: glf (Ana3638_18390).

UDP-MurNAc biosynthesis, Fru-6P => UDP-MurNAc (module M00995, partly present):
(1) D-Fructose 6-phosphate => D-Glucosamine 6-phosphate. Reaction R00768. No gene is listed for this step.
(2) D-Glucosamine 6-phosphate => alpha-D-Glucosamine 1-phosphate. alpha-D-Glucosamine 1-phosphate <=> D-Glucosamine 6-phosphate (R02060, EC 5.4.2.10). Catalysed by phosphoglucosamine mutase: Ana3638_03030.
(3) alpha-D-Glucosamine 1-phosphate => N-Acetyl-alpha-D-glucosamine 1-phosphate. Acetyl-CoA + alpha-D-Glucosamine 1-phosphate <=> CoA + N-Acetyl-alpha-D-glucosamine 1-phosphate (R05332, EC 2.3.1.157). Catalysed by bifunctional UDP-N-acetylglucosamine pyrophosphorylase / glucosamine-1-phosphate N-acetyltransferase: Ana3638_11320.
(4) N-Acetyl-alpha-D-glucosamine 1-phosphate => UDP-N-acetyl-alpha-D-glucosamine. UTP + N-Acetyl-alpha-D-glucosamine 1-phosphate <=> Diphosphate + UDP-N-acetyl-alpha-D-glucosamine (R00416, EC 2.7.7.23). Catalysed by UDP-N-acetylglucosamine/UDP-N-acetylgalactosamine diphosphorylase: Ana3638_20985; bifunctional UDP-N-acetylglucosamine pyrophosphorylase / glucosamine-1-phosphate N-acetyltransferase: Ana3638_11320.
(5) UDP-N-acetyl-alpha-D-glucosamine => UDP-N-acetyl-3-(1-carboxyvinyl)-D-glucosamine. Phosphoenolpyruvate + UDP-N-acetyl-alpha-D-glucosamine <=> UDP-N-acetyl-3-(1-carboxyvinyl)-D-glucosamine + Orthophosphate (R00660, EC 2.5.1.7). Catalysed by UDP-N-acetylglucosamine 1-carboxyvinyltransferase: Ana3638_05970, murA (Ana3638_15750), murA (Ana3638_17320).
(6) UDP-N-acetyl-3-(1-carboxyvinyl)-D-glucosamine => UDP-N-acetylmuramate. UDP-N-acetylmuramate + NAD+ <=> UDP-N-acetyl-3-(1-carboxyvinyl)-D-glucosamine + NADH + H+ (R03191, EC 1.3.1.98). Catalysed by UDP-N-acetylmuramate dehydrogenase: murB (Ana3638_07975). Alternatively: UDP-N-acetylmuramate + NADP+ <=> UDP-N-acetyl-3-(1-carboxyvinyl)-D-glucosamine + NADPH + H+ (R03192, EC 1.3.1.98). Catalysed by UDP-N-acetylmuramate dehydrogenase: murB.

UDP-Glc biosynthesis, Glc => UDP-Glc (module M00549, partly present):
(1) alpha-D-Glucose => alpha-D-Glucose 6-phosphate. ATP + alpha-D-Glucose <=> ADP + alpha-D-Glucose 6-phosphate (R01786, EC 2.7.1.2). Catalysed by glucokinase: Ana3638_07970.
(2) alpha-D-Glucose 6-phosphate => D-Glucose 1-phosphate. D-Glucose 1-phosphate <=> alpha-D-Glucose 6-phosphate (R00959, EC 5.4.2.2). Catalysed by phosphoglucomutase: Ana3638_07155.
(3) D-Glucose 1-phosphate => UDP-glucose. Reaction R00289. No gene is listed for this step.

UDP-Xyl/L-Ara biosynthesis, UDP-Glc => UDP-Xyl => UDP-L-Ala (module M00997, partly present):
(1) UDP-glucose => UDP-glucuronate. UDP-glucose + H2O + 2 NAD+ <=> UDP-glucuronate + 2 NADH + 2 H+ (R00286, EC 1.1.1.22). Catalysed by UDPglucose 6-dehydrogenase: Ana3638_07880.
(2) UDP-glucuronate => UDP-D-xylose. UDP-glucuronate <=> UDP-D-xylose + CO2 (R01384, EC 4.1.1.35). Catalysed by UDP-glucuronate decarboxylase: Ana3638_07770.
(3) UDP-D-xylose <=> UDP-L-arabinose. Reaction R01473. No gene is listed for this step.

Further reactions:
- D-Fructose 6-phosphate <=> D-Mannose 6-phosphate. D-Mannose 6-phosphate <=> D-Fructose 6-phosphate (R00772, EC 5.3.1.8). Catalysed by mannose-6-phosphate isomerase: manA (Ana3638_14470).
- GDP-4-dehydro-6-deoxy-D-mannose => GDP-4-amino-4,6-dideoxy-alpha-D-mannose. GDP-4-amino-4,6-dideoxy-alpha-D-mannose + 2-Oxoglutarate <=> GDP-4-dehydro-6-deoxy-D-mannose + L-Glutamate (R10460, EC 2.6.1.102). Catalysed by perosamine synthetase: Ana3638_07830.
- N-Acetyl-alpha-D-galactosamine 1-phosphate => UDP-N-acetyl-D-galactosamine. UTP + N-Acetyl-alpha-D-galactosamine 1-phosphate <=> Diphosphate + UDP-N-acetyl-D-galactosamine (R10183, EC 2.7.7.83). Catalysed by UDP-N-acetylglucosamine/UDP-N-acetylgalactosamine diphosphorylase: Ana3638_20985.
- N,N'-Diacetyllegionaminate => CMP-N,N'-diacetyllegionaminate. CTP + N,N'-Diacetyllegionaminate <=> CMP-N,N'-diacetyllegionaminate + Diphosphate (R10182, EC 2.7.7.82). Catalysed by CMP-N,N'-diacetyllegionaminic acid synthase: Ana3638_07750, Ana3638_07860.
- UDP-N-acetyl-alpha-D-glucosamine <=> UDP-N-acetyl-D-mannosamine (R00420, EC 5.1.3.14). Catalysed by UDP-N-acetylglucosamine 2-epimerase (non-hydrolysing): Ana3638_09975.
- D-Glucose 1-phosphate => ADP-glucose. ATP + D-Glucose 1-phosphate <=> Diphosphate + ADP-glucose (R00948, EC 2.7.7.27). Catalysed by glucose-1-phosphate adenylyltransferase: Ana3638_06565, glgD (Ana3638_06570), glgD (Ana3638_08145), Ana3638_08150.
- alpha-D-Glucose 6-phosphate <=> D-Fructose 6-phosphate (R13199, EC 5.3.1.9). Catalysed by glucose-6-phosphate isomerase: Ana3638_05055.
- UDP-L-arabinose <=> UDP-L-arabinofuranose (R09009, EC 5.4.99.9). Catalysed by UDP-galactopyranose mutase: glf.
- D-Fructose => D-Fructose 6-phosphate. ATP + D-Fructose <=> ADP + D-Fructose 6-phosphate (R00760, EC 2.7.1.4). Catalysed by fructokinase: Ana3638_04525.

Modules complete in this genome:
- UDP-Gal biosynthesis, Gal => UDP-Gal (M00554)
- dTDP-L-Rha biosynthesis, Glc-1P => dTDP-L-Rha (M00793)
- UDP-Galf biosynthesis, UDP-Glc => UDP-Galf (M01004)
